# Cardiolipin Biosynthesis CL(i-14:0/i-13:0/18:2(9Z,11Z)/i-18:0) (SMP0061981, PW062933)

Organism: Homo sapiens
Category: Metabolite Pathway / Disease

## Summary
Cardiolipin (CL) is an important component of the inner mitochondrial membrane where it constitutes about 20% of the total lipid composition. It is essential for the optimal function of numerous enzymes that are involved in mitochondrial energy metabolism. (Wikipedia) Cardiolipin biosynthesis occurs mainly in the mitochondria, but there also exists an alternative synthesis route for CDP-diacylglycerol that takes place in the endoplasmic reticulum. This second route may supplement this pathway. All membrane-localized enzymes are coloured dark green in the image. First, dihydroxyacetone phosphate (or glycerone phosphate) from glycolysis is used by the cytosolic enzyme glycerol-3-phosphate dehydrogenase [NAD(+)] to synthesize sn-glycerol 3-phosphate. Second, the mitochondrial outer membrane enzyme glycerol-3-phosphate acyltransferase esterifies an acyl-group to the sn-1 position of sn-glycerol 3-phosphate to form 1-acyl-sn-glycerol 3-phosphate (lysophosphatidic acid or LPA). Third, the enzyme 1-acyl-sn-glycerol-3-phosphate acyltransferase converts LPA into phosphatidic acid (PA or 1,2-diacyl-sn-glycerol 3-phosphate) by esterifying an acyl-group to the sn-2 position of the glycerol backbone. PA is then transferred to the inner mitochondrial membrane to continue cardiolipin synthesis. Fourth, magnesium-dependent phosphatidate cytidylyltransferase catalyzes the conversion of PA into CDP-diacylglycerol. Fifth, CDP-diacylglycerol--glycerol-3-phosphate 3-phosphatidyltransferase synthesizes phosphatidylglycerophosphate (PGP). Sixth, phosphatidylglycerophosphatase and protein-tyrosine phosphatase dephosphorylates PGP to form phosphatidylglycerol (PG). Last, cardiolipin synthase catalyzes the synthesis of cardiolipin by transferring a phosphatidyl group from a second CDP-diacylglycerol to PG. It requires a divalent metal cation cofactor. Newly synthesized cardiolipins undergo remodeling, a process carried out by the enzyme tafazzin. A mutated tafazzin gene disrupts this post-synthetic remodeling and causes Barth syndrome (BTHS), an X-linked human disease (PMID: 16973164). BTHS patients seem to lack acyl specificity and consequently, many potential cardiolipin species can exist (PMID: 16226238).

## Reactions and transport
1. NADH + Dihydroxyacetone phosphate + Hydrogen Ion => NAD + Glycerol 3-phosphate; catalysed by Glycerol-3-phosphate dehydrogenase [NAD(+)], cytoplasmic (GPD1)
2. Isotetradecanoyl-CoA + Glycerol 3-phosphate => Coenzyme A + LPA(i-14:0/0:0); catalysed by Glycerol-3-phosphate acyltransferase 1, mitochondrial (GPAM)
3. LPA(i-14:0/0:0) + Isotridecanoyl-CoA => PA(i-14:0/i-13:0) + Coenzyme A; catalysed by 1-acyl-sn-glycerol-3-phosphate acyltransferase epsilon (AGPAT5)
4. PA(i-14:0/i-13:0) + Cytidine triphosphate => CDP-DG(i-14:0/i-13:0) + Pyrophosphate; catalysed by Phosphatidate cytidylyltransferase 2 (CDS2); EC 2.7.7.41
5. CDP-DG(i-14:0/i-13:0) + Glycerol 3-phosphate => Cytidine monophosphate + PGP(i-14:0/i-13:0); catalysed by CDP-diacylglycerol--glycerol-3-phosphate 3-phosphatidyltransferase, mitochondrial (PGS1); EC 2.7.8.5
6. Water + PGP(i-14:0/i-13:0) => PG(i-14:0/i-13:0) + Phosphate; catalysed by Phosphatidylglycerophosphatase and protein-tyrosine phosphatase 1 (PTPMT1)
7. PG(i-14:0/i-13:0) + CDP-DG(18:2(9Z,11Z)/i-18:0) => Cytidine monophosphate + CL(i-14:0/i-13:0/18:2(9Z,11Z)/i-18:0); catalysed by Cardiolipin synthase (CRLS1)

## Linked pathways
Glycolysis via Dihydroxyacetone phosphate

## Proteins
Phosphatidate cytidylyltransferase 2 (CDS2, O95674); Cardiolipin synthase (CRLS1, Q9UJA2); CDP-diacylglycerol--glycerol-3-phosphate 3-phosphatidyltransferase, mitochondrial (PGS1, Q32NB8); Glycerol-3-phosphate acyltransferase 1, mitochondrial (GPAM, Q9HCL2); Glycerol-3-phosphate dehydrogenase [NAD(+)], cytoplasmic (GPD1, P21695); Phosphatidylglycerophosphatase and protein-tyrosine phosphatase 1 (PTPMT1, Q8WUK0); 1-acyl-sn-glycerol-3-phosphate acyltransferase epsilon (AGPAT5, Q9NUQ2)

## Metabolites
CDP-DG(18:2(9Z,11Z)/i-18:0); CDP-DG(i-14:0/i-13:0); CL(i-14:0/i-13:0/18:2(9Z,11Z)/i-18:0); Coenzyme A; Cytidine monophosphate; Cytidine triphosphate; Dihydroxyacetone phosphate; Glycerol 3-phosphate; Hydrogen Ion; Isotetradecanoyl-CoA; Isotridecanoyl-CoA; LPA(i-14:0/0:0); NAD; NADH; PA(i-14:0/i-13:0); PG(i-14:0/i-13:0); PGP(i-14:0/i-13:0); Phosphate; Pyrophosphate; Water

## References
PMID 16678169, PMID 21173190, PMID 22409430, PMID 18238778, PMID 16460752, PMID 24549054, PMID 7772607, PMID 14702039, PMID 17974005